One subsystem of Path2Models BMID000000141137, a genome-scale metabolic model of Thermodesulfovibrio yellowstonii (strain ATCC 51303 / DSM 11347 / YP87): 14 reactions and 12 genes.
The model assigns no subsystems; reactions are grouped by the KEGG pathway of their KEGG reaction, so a group may be only a fragment of its pathway. Arrows are two-way because the pipeline did not curate directions.

1. Biotinyl-5'-AMP:apo-[carboxylase] ligase (AMP-forming), EC 6.3.4.10, 6.3.4.11, 6.3.4.15, 6.3.4.9
   H(+) + AMP + Holo-[carboxylase] <-> biotinyl-5'-AMP + Apo-[carboxylase]  (intracellular)
   Genes: THEYE_RS07960 or THEYE_RS08220

2. biotin:CoA ligase (AMP-forming), EC 6.2.1.11, 6.3.4.10, 6.3.4.11, 6.3.4.15, 6.3.4.9
   H(+) + ATP + biotin <-> diphosphate(3-) + biotinyl-5'-AMP  (intracellular)
   Genes: THEYE_RS07960 or THEYE_RS08220

3. 6-Carboxyhyxanoate:CoA ligase (AMP-forming), EC 6.2.1.14
   diphosphate(3-) + AMP + pimeloyl-CoA(5-) <-> CoA + pimelate(2-) + ATP  (intracellular)
   Genes: THEYE_RS04015

4. 7,8-Diaminononanoate:carbon-dioxide cyclo-ligase, EC 6.3.3.3
   3 H(+) + dethiobiotin(1-) + ADP + phosphate <-> 7,8-diaminononanoate cation + CO(2) + ATP  (intracellular)
   Genes: bioD

5. glutaryl-[acp]-methyl-ester:malonyl-[acyl-carrier protein] C-acyltransferase (decarboxylating), EC 2.3.1.179, 2.3.1.41
   CO(2) + holo-[acyl-carrier protein] + 3-Ketopimeloyl-[acp] methyl ester <-> carboxyacetyl-[acyl-carrier protein] + Glutaryl-[acp] methyl ester  (intracellular)
   Genes: fabF

6. S-adenosyl-L-methionine:malonyl-CoA O-methyltransferase, EC 2.1.1.197
   H(+) + S-adenosyl-L-homocysteine + Malonyl-[acp] methyl ester <-> S-adenosyl-L-methionine + carboxyacetyl-[acyl-carrier protein]  (intracellular)
   Genes: THEYE_RS05330

7. dethiobiotin:sulfur sulfurtransferase, EC 2.8.1.6
   2 H(+) + dethiobiotin(1-) + 2 S-adenosyl-L-methionine + 2 e(-) + a sulfur acceptor <-> biotin + 2 5'-deoxyadenosine + 2 L-methionine zwitterion  (intracellular)
   Genes: bioB or hydE

8. S-Adenosyl-L-methionine:8-amino-7-oxononanoate aminotransferase, EC 2.6.1.62
   8-amino-7-oxononanoic acid zwitterion + S-adenosyl-L-methionine <-> 7,8-diaminononanoate cation + S-adenosyl-4-methylthio-2-oxobutanoate  (intracellular)
   Genes: bioA

9. malonyl-[acyl-carrier protein]-methyl-ester:malonyl-[acyl-carrier protein] C-acyltransferase, EC 2.3.1.179, 2.3.1.41
   CO(2) + holo-[acyl-carrier protein] + 3-Ketoglutaryl-[acp] methyl ester <-> carboxyacetyl-[acyl-carrier protein] + Malonyl-[acp] methyl ester  (intracellular)
   Genes: fabF

10. pimelyl-[acyl-carrier protein] methyl ester hydrolase, EC 3.1.1.85
   Pimelyl-[acyl-carrier protein] + methanol <-> Pimelyl-[acyl-carrier protein] methyl ester + H2O  (intracellular)
   Genes: THEYE_RS03775

11. 3-hydroxyglutaryl-[acp]-methyl-ester:NADP+ oxidoreductase, EC 1.1.1.100
   H(+) + NADPH + 3-Ketoglutaryl-[acp] methyl ester <-> NADP(+) + 3-Hydroxyglutaryl-[acp] methyl ester  (intracellular)
   Genes: fabG

12. 3-hydroxyglutaryl-[acp]-methyl-ester hydro-lyase, EC 4.2.1.59
   H2O + Enoylglutaryl-[acp] methyl ester <-> 3-Hydroxyglutaryl-[acp] methyl ester  (intracellular)
   Genes: fabZ

13. 3-hydroxypimeloyl-[acp]-methyl-ester:NADP+ oxidoreductase, EC 1.1.1.100
   H(+) + NADPH + 3-Ketopimeloyl-[acp] methyl ester <-> NADP(+) + 3-Hydroxypimeloyl-[acp] methyl ester  (intracellular)
   Genes: fabG

14. 3-hydroxypimeloyl-[acp]-methyl-ester hydro-lyase, EC 4.2.1.59
   H2O + Enoylpimeloyl-[acp] methyl ester <-> 3-Hydroxypimeloyl-[acp] methyl ester  (intracellular)
   Genes: fabZ

Subsystem: Biotin metabolism